Pathway: Metabolic pathways - Veillonella dispar (part 2 of 5)
KEGG pathway vdn01100
Organism: Veillonella dispar (Prokaryotes > Bacteria > other Bacillota > Veillonella)
Derived from the reference map by orthology, which does not show that the pathway is active here.

## PreQ1 biosynthesis, GTP => 7-Aminomethyl-7-deazaguanine (module M00988, complete in this genome)
(7) 7-Carboxy-7-carbaguanine <=> 7-Cyano-7-carbaguanine. 2 ATP + Ammonia + 7-Carboxy-7-carbaguanine <=> 2 AMP + 2 Diphosphate + 7-Cyano-7-carbaguanine (R09978, EC 6.3.4.20). Catalysed by 7-cyano-7-deazaguanine synthase: queC (NCTC11831_01679).
(8) 7-Cyano-7-carbaguanine <=> 7-Aminomethyl-7-carbaguanine. 7-Aminomethyl-7-carbaguanine + 2 NADP+ <=> 7-Cyano-7-carbaguanine + 2 NADPH + 2 H+ (R07605, EC 1.7.1.13). Catalysed by 7-cyano-7-deazaguanine reductase: queF (NCTC11831_00135).

## UDP-MurNAc biosynthesis, Fru-6P => UDP-MurNAc (module M00995, complete in this genome)
(1) D-Fructose 6-phosphate <=> D-Glucosamine 6-phosphate. L-Glutamine + D-Fructose 6-phosphate <=> L-Glutamate + D-Glucosamine 6-phosphate (R00768, EC 2.6.1.16). Catalysed by glutamine---fructose-6-phosphate transaminase (isomerizing): glmS (NCTC11831_00285).
(2) D-Glucosamine 6-phosphate <=> alpha-D-Glucosamine 1-phosphate. alpha-D-Glucosamine 1-phosphate <=> D-Glucosamine 6-phosphate (R02060, EC 5.4.2.10). Catalysed by phosphoglucosamine mutase: glmM (NCTC11831_00281).
(3) alpha-D-Glucosamine 1-phosphate <=> N-Acetyl-alpha-D-glucosamine 1-phosphate. Acetyl-CoA + alpha-D-Glucosamine 1-phosphate <=> CoA + N-Acetyl-alpha-D-glucosamine 1-phosphate (R05332, EC 2.3.1.157). Catalysed by bifunctional UDP-N-acetylglucosamine pyrophosphorylase / glucosamine-1-phosphate N-acetyltransferase: glmU (NCTC11831_01331).
(4) N-Acetyl-alpha-D-glucosamine 1-phosphate <=> UDP-N-acetyl-alpha-D-glucosamine. UTP + N-Acetyl-alpha-D-glucosamine 1-phosphate <=> Diphosphate + UDP-N-acetyl-alpha-D-glucosamine (R00416, EC 2.7.7.23). Catalysed by bifunctional UDP-N-acetylglucosamine pyrophosphorylase / glucosamine-1-phosphate N-acetyltransferase: glmU.
(5) UDP-N-acetyl-alpha-D-glucosamine <=> UDP-N-acetyl-3-(1-carboxyvinyl)-D-glucosamine. Phosphoenolpyruvate + UDP-N-acetyl-alpha-D-glucosamine <=> UDP-N-acetyl-3-(1-carboxyvinyl)-D-glucosamine + Orthophosphate (R00660, EC 2.5.1.7). Catalysed by UDP-N-acetylglucosamine 1-carboxyvinyltransferase: murAA (NCTC11831_01423).
(6) UDP-N-acetyl-3-(1-carboxyvinyl)-D-glucosamine <=> UDP-N-acetylmuramate. UDP-N-acetylmuramate + NAD+ <=> UDP-N-acetyl-3-(1-carboxyvinyl)-D-glucosamine + NADH + H+ (R03191, EC 1.3.1.98). Catalysed by UDP-N-acetylmuramate dehydrogenase: murB (NCTC11831_00497). Alternatively: UDP-N-acetylmuramate + NADP+ <=> UDP-N-acetyl-3-(1-carboxyvinyl)-D-glucosamine + NADPH + H+ (R03192, EC 1.3.1.98). Catalysed by UDP-N-acetylmuramate dehydrogenase: murB.

## Tryptophan biosynthesis, chorismate => tryptophan (module M00023, complete in this genome)
(1) Chorismate <=> Anthranilate. Chorismate + Ammonia <=> Anthranilate + Pyruvate + H2O (R00985, EC 4.1.3.27). Catalysed by anthranilate synthase component I: trpE (NCTC11831_00159); anthranilate synthase component II: pabA (NCTC11831_00160). Alternatively: Chorismate + L-Glutamine <=> Anthranilate + Pyruvate + L-Glutamate (R00986, EC 4.1.3.27). Catalysed by anthranilate synthase component I: trpE; anthranilate synthase component II: pabA.
(2) Anthranilate <=> N-(5-Phospho-D-ribosyl)anthranilate. N-(5-Phospho-D-ribosyl)anthranilate + Diphosphate <=> Anthranilate + 5-Phospho-alpha-D-ribose 1-diphosphate (R01073, EC 2.4.2.18). Catalysed by anthranilate phosphoribosyltransferase: trpD (NCTC11831_00161).
(3) N-(5-Phospho-D-ribosyl)anthranilate <=> 1-(2-Carboxyphenylamino)-1-deoxy-D-ribulose 5-phosphate (R03509, EC 5.3.1.24). Catalysed by indole-3-glycerol phosphate synthase / phosphoribosylanthranilate isomerase: trpC (NCTC11831_00162).
(4) 1-(2-Carboxyphenylamino)-1-deoxy-D-ribulose 5-phosphate <=> Indoleglycerol phosphate. 1-(2-Carboxyphenylamino)-1-deoxy-D-ribulose 5-phosphate <=> Indoleglycerol phosphate + CO2 + H2O (R03508, EC 4.1.1.48). Catalysed by indole-3-glycerol phosphate synthase / phosphoribosylanthranilate isomerase: trpC.
(5) Indoleglycerol phosphate <=> L-Tryptophan. L-Serine + Indoleglycerol phosphate <=> L-Tryptophan + D-Glyceraldehyde 3-phosphate + H2O (R02722, EC 4.2.1.20). Catalysed by tryptophan synthase alpha chain: trpA (NCTC11831_00164); tryptophan synthase beta chain: trpB (NCTC11831_00163).

## Pyrimidine deoxyribonucleotide biosynthesis, UDP => dTTP (module M00938, complete in this genome)
(1) UDP <=> dUDP. Reaction R02018 (nrdA, nrdB), as in step 7 of module M00053.
(2) dUDP <=> dUTP. Reaction R02331 (ndkA), as in step 8 of module M00053.
(3) dUTP <=> dUMP. dUTP + H2O <=> dUMP + Diphosphate (R02100, EC 3.6.1.23). Catalysed by dUTP diphosphatase: dut (NCTC11831_01178).
(4) dUMP <=> dTMP. dUMP + 5,10-Methylenetetrahydrofolate <=> Dihydrofolate + dTMP (R02101, EC 2.1.1.45). Catalysed by thymidylate synthase: thyA1 (NCTC11831_01496).
(5) dTMP <=> dTDP. ATP + dTMP <=> ADP + dTDP (R02094, EC 2.7.4.9). Catalysed by dTMP kinase: tmk (NCTC11831_01327).
(6) dTDP <=> dTTP. ATP + dTDP <=> ADP + dTTP (R02093, EC 2.7.4.6). Catalysed by nucleoside-diphosphate kinase: ndkA.

## Guanine ribonucleotide biosynthesis, IMP => GDP,GTP (module M00050, complete in this genome)
(1) IMP <=> Xanthosine 5'-phosphate. IMP + NAD+ + H2O <=> Xanthosine 5'-phosphate + NADH + H+ (R01130, EC 1.1.1.205). Catalysed by IMP dehydrogenase: guaB (NCTC11831_00841).
(2) Xanthosine 5'-phosphate <=> GMP. ATP + Xanthosine 5'-phosphate + Ammonia <=> AMP + Diphosphate + GMP (R01230, EC 6.3.5.2). Catalysed by GMP synthase (glutamine-hydrolysing): guaA (NCTC11831_00180), NCTC11831_00440. Alternatively: ATP + Xanthosine 5'-phosphate + L-Glutamine + H2O <=> AMP + Diphosphate + GMP + L-Glutamate (R01231, EC 6.3.5.2). Catalysed by GMP synthase (glutamine-hydrolysing): guaA, NCTC11831_00440.
(3) GMP <=> GDP. ATP + GMP <=> ADP + GDP (R00332, EC 2.7.4.8). Catalysed by guanylate kinase: gmk (NCTC11831_01105).
(4) GDP <=> GTP. ATP + GDP <=> ADP + GTP (R00330, EC 2.7.4.6). Catalysed by nucleoside-diphosphate kinase: ndkA.

## Pyrimidine ribonucleotide biosynthesis, UMP => UDP/UTP,CDP/CTP (module M00052, complete in this genome)
(1) UMP <=> UDP. ATP + UMP <=> ADP + UDP (R00158, EC 2.7.4.22). Catalysed by uridylate kinase: pyrH (NCTC11831_01087).
(2) UDP <=> UTP. ATP + UDP <=> ADP + UTP (R00156, EC 2.7.4.6). Catalysed by nucleoside-diphosphate kinase: ndkA.
(3) UTP <=> CTP. ATP + UTP + Ammonia <=> ADP + Orthophosphate + CTP (R00571, EC 6.3.4.2). Catalysed by CTP synthase: pyrG (NCTC11831_01724). Alternatively: ATP + UTP + L-Glutamine + H2O <=> ADP + Orthophosphate + CTP + L-Glutamate (R00573, EC 6.3.4.2). Catalysed by CTP synthase: pyrG.
(4) CTP <=> CDP. ATP + CDP <=> ADP + CTP (R00570, EC 2.7.4.6). Catalysed by nucleoside-diphosphate kinase: ndkA.

## ADP-LDmanHep biosynthesis, sedoheptulose-7P => ADP-LDmanHep (module M00064, complete in this genome)
(1) Sedoheptulose 7-phosphate <=> D-glycero-beta-D-manno-Heptose 7-phosphate (R05645, EC 5.3.1.28). Catalysed by D-sedoheptulose 7-phosphate isomerase: gmhA1 (NCTC11831_01193).
(2) D-glycero-beta-D-manno-Heptose 7-phosphate <=> D-glycero-beta-D-manno-Heptose 1,7-bisphosphate. ATP + D-glycero-beta-D-manno-Heptose 7-phosphate <=> ADP + D-glycero-beta-D-manno-Heptose 1,7-bisphosphate (R05646, EC 2.7.1.167). Catalysed by D-beta-D-heptose 7-phosphate kinase / D-beta-D-heptose 1-phosphate adenosyltransferase: hldE (NCTC11831_01192).
(3) D-glycero-beta-D-manno-Heptose 1,7-bisphosphate <=> D-glycero-beta-D-manno-Heptose 1-phosphate. D-glycero-beta-D-manno-Heptose 1,7-bisphosphate + H2O <=> D-glycero-beta-D-manno-Heptose 1-phosphate + Orthophosphate (R05647, EC 3.1.3.82). Catalysed by D-glycero-D-manno-heptose 1,7-bisphosphate phosphatase: gmhB (NCTC11831_01190).
(4) D-glycero-beta-D-manno-Heptose 1-phosphate <=> ADP-D-glycero-beta-D-manno-heptose. ATP + D-glycero-beta-D-manno-Heptose 1-phosphate <=> Diphosphate + ADP-D-glycero-beta-D-manno-heptose (R05644, EC 2.7.7.70). Catalysed by D-beta-D-heptose 7-phosphate kinase / D-beta-D-heptose 1-phosphate adenosyltransferase: hldE.
(5) ADP-D-glycero-beta-D-manno-heptose <=> ADP-L-glycero-beta-D-manno-heptose (R05176, EC 5.1.3.20). Catalysed by ADP-L-glycero-D-manno-heptose 6-epimerase: hldD (NCTC11831_01191).

## Pentose phosphate pathway, non-oxidative phase, fructose-6P => ribose-5P (module M00007, complete in this genome)
(1) D-Fructose 6-phosphate + D-Glyceraldehyde 3-phosphate <=> D-Erythrose 4-phosphate + D-Xylulose 5-phosphate (R01067, EC 2.2.1.1). Catalysed by transketolase: dxs_2 (NCTC11831_01145), tktA (NCTC11831_01146).
(2) D-Erythrose 4-phosphate + D-Fructose 6-phosphate <=> Sedoheptulose 7-phosphate + D-Glyceraldehyde 3-phosphate. Sedoheptulose 7-phosphate + D-Glyceraldehyde 3-phosphate <=> D-Erythrose 4-phosphate + D-Fructose 6-phosphate (R08575, EC 2.2.1.2). Catalysed by transaldolase: tal (NCTC11831_01425).
(3) Sedoheptulose 7-phosphate + D-Glyceraldehyde 3-phosphate <=> D-Ribose 5-phosphate + D-Xylulose 5-phosphate (R01641, EC 2.2.1.1). Catalysed by transketolase: dxs_2, tktA.
(4) D-Xylulose 5-phosphate <=> D-Ribulose 5-phosphate. D-Ribulose 5-phosphate <=> D-Xylulose 5-phosphate (R01529, EC 5.1.3.1). Catalysed by ribulose-phosphate 3-epimerase: rpe (NCTC11831_01090).
(5) D-Ribulose 5-phosphate <=> D-Ribose 5-phosphate. D-Ribose 5-phosphate <=> D-Ribulose 5-phosphate (R01056, EC 5.3.1.6). Catalysed by ribose 5-phosphate isomerase B: rpiB (NCTC11831_00799).

## Coenzyme A biosynthesis, pantothenate => CoA (module M00120, complete in this genome)
(1) Pantothenate <=> D-4'-Phosphopantothenate. ATP + Pantothenate <=> ADP + D-4'-Phosphopantothenate (R03018, EC 2.7.1.33). Catalysed by type III pantothenate kinase: coaX (NCTC11831_01433).
(2) D-4'-Phosphopantothenate <=> (R)-4'-Phosphopantothenoyl-L-cysteine. CTP + D-4'-Phosphopantothenate + L-Cysteine <=> CMP + Diphosphate + (R)-4'-Phosphopantothenoyl-L-cysteine (R04231, EC 6.3.2.5). Catalysed by phosphopantothenoylcysteine decarboxylase / phosphopantothenate---cysteine ligase: coaBC (NCTC11831_01103).
(3) (R)-4'-Phosphopantothenoyl-L-cysteine <=> Pantetheine 4'-phosphate. (R)-4'-Phosphopantothenoyl-L-cysteine <=> Pantetheine 4'-phosphate + CO2 (R03269, EC 4.1.1.36). Catalysed by phosphopantothenoylcysteine decarboxylase / phosphopantothenate---cysteine ligase: coaBC.
(4) Pantetheine 4'-phosphate <=> Dephospho-CoA. ATP + Pantetheine 4'-phosphate <=> Diphosphate + Dephospho-CoA (R03035, EC 2.7.7.3). Catalysed by pantetheine-phosphate adenylyltransferase: coaD (NCTC11831_01110).
(5) Dephospho-CoA <=> CoA. ATP + Dephospho-CoA <=> ADP + CoA (R00130, EC 2.7.1.24). Catalysed by dephospho-CoA kinase: coaE (NCTC11831_01172).

## Biotin biosynthesis, pimeloyl-ACP/CoA => biotin (module M00123, complete in this genome)
(1) Pimeloyl-[acyl-carrier protein] <=> 8-Amino-7-oxononanoate. Pimeloyl-[acyl-carrier protein] + L-Alanine <=> 8-Amino-7-oxononanoate + Acyl-carrier protein + CO2 (R10124, EC 2.3.1.47). Catalysed by 8-amino-7-oxononanoate synthase: bioF (NCTC11831_00892).
(2) New starting compound: Pimeloyl-CoA <=> 8-Amino-7-oxononanoate. Pimeloyl-CoA + L-Alanine <=> 8-Amino-7-oxononanoate + CoA + CO2 (R03210, EC 2.3.1.47). Catalysed by 8-amino-7-oxononanoate synthase: bioF.
(3) 8-Amino-7-oxononanoate <=> 7,8-Diaminononanoate. S-Adenosyl-L-methionine + 8-Amino-7-oxononanoate <=> S-Adenosyl-4-methylthio-2-oxobutanoate + 7,8-Diaminononanoate (R03231, EC 2.6.1.62). Catalysed by adenosylmethionine---8-amino-7-oxononanoate aminotransferase: bioK (NCTC11831_00222).
(4) 7,8-Diaminononanoate <=> Dethiobiotin. ATP + 7,8-Diaminononanoate + CO2 <=> ADP + Orthophosphate + Dethiobiotin (R03182, EC 6.3.3.3). Catalysed by dethiobiotin synthetase: bioD1 (NCTC11831_00221).
(5) Dethiobiotin <=> Biotin. Dethiobiotin + Sulfur donor + 2 S-Adenosyl-L-methionine + 2 e- + 2 H+ <=> Biotin + 2 L-Methionine + 2 5'-Deoxyadenosine (R01078, EC 2.8.1.6). Catalysed by biotin synthase: bioB_1 (NCTC11831_00145), bioB_2 (NCTC11831_00200).

## Adenine ribonucleotide biosynthesis, IMP => ADP,ATP (module M00049, complete in this genome)
(1) IMP <=> N6-(1,2-Dicarboxyethyl)-AMP. GTP + IMP + L-Aspartate <=> GDP + Orthophosphate + N6-(1,2-Dicarboxyethyl)-AMP (R01135, EC 6.3.4.4). Catalysed by adenylosuccinate synthase: purA (NCTC11831_01914).
(2) N6-(1,2-Dicarboxyethyl)-AMP <=> AMP. N6-(1,2-Dicarboxyethyl)-AMP <=> Fumarate + AMP (R01083, EC 4.3.2.2). Catalysed by adenylosuccinate lyase: purB (NCTC11831_01916).
(3) AMP <=> ADP. ATP + AMP <=> 2 ADP (R00127, EC 2.7.4.3). Catalysed by adenylate kinase: adk (NCTC11831_01591).
(4) ADP <=> ATP. ATP + NDP <=> ADP + Nucleoside triphosphate (R00331, EC 2.7.4.6). Catalysed by nucleoside-diphosphate kinase: ndkA.

## CMP-KDO biosynthesis, ribulose-5P => CMP-KDO (module M00063, complete in this genome)
(1) D-Ribulose 5-phosphate <=> D-Arabinose 5-phosphate. D-Arabinose 5-phosphate <=> D-Ribulose 5-phosphate (R01530, EC 5.3.1.13). Catalysed by arabinose-5-phosphate isomerase: kdsD (NCTC11831_01397).
(2) D-Arabinose 5-phosphate <=> 3-Deoxy-D-manno-octulosonate 8-phosphate. 3-Deoxy-D-manno-octulosonate 8-phosphate + Orthophosphate <=> Phosphoenolpyruvate + D-Arabinose 5-phosphate + H2O (R03254, EC 2.5.1.55). Catalysed by 2-dehydro-3-deoxyphosphooctonate aldolase (KDO 8-P synthase): kdsA (NCTC11831_01398).
(3) 3-Deoxy-D-manno-octulosonate 8-phosphate <=> 3-Deoxy-D-manno-octulosonate. 3-Deoxy-D-manno-octulosonate 8-phosphate + H2O <=> 3-Deoxy-D-manno-octulosonate + Orthophosphate (R03350, EC 3.1.3.45). Catalysed by 3-deoxy-D-manno-octulosonate 8-phosphate phosphatase (KDO 8-P phosphatase): kdsC (NCTC11831_01396).
(4) 3-Deoxy-D-manno-octulosonate <=> CMP-3-deoxy-D-manno-octulosonate. CTP + 3-Deoxy-D-manno-octulosonate <=> Diphosphate + CMP-3-deoxy-D-manno-octulosonate (R03351, EC 2.7.7.38). Catalysed by 3-deoxy-manno-octulosonate cytidylyltransferase (CMP-KDO synthetase): kpsU (NCTC11831_01399).

## C1-unit interconversion, prokaryotes (module M00140, complete in this genome)
(1) Tetrahydrofolate <=> 5,10-Methylenetetrahydrofolate. 5,10-Methylenetetrahydrofolate + Glycine + H2O <=> Tetrahydrofolate + L-Serine (R00945, EC 2.1.2.1). Catalysed by glycine hydroxymethyltransferase: glyA (NCTC11831_00800).
(2) 5,10-Methylenetetrahydrofolate <=> 5,10-Methenyltetrahydrofolate. 5,10-Methylenetetrahydrofolate + NADP+ <=> 5,10-Methenyltetrahydrofolate + NADPH (R01220, EC 1.5.1.5). Catalysed by methylenetetrahydrofolate dehydrogenase (NADP+) / methenyltetrahydrofolate cyclohydrolase: folD (NCTC11831_01643).
(3) 5,10-Methenyltetrahydrofolate <=> 10-Formyltetrahydrofolate. 5,10-Methenyltetrahydrofolate + H2O <=> 10-Formyltetrahydrofolate + H+ (R01655, EC 3.5.4.9). Catalysed by methylenetetrahydrofolate dehydrogenase (NADP+) / methenyltetrahydrofolate cyclohydrolase: folD; methenyltetrahydrofolate cyclohydrolase: fchA (NCTC11831_00535).
(4) 10-Formyltetrahydrofolate <=> Tetrahydrofolate. Tetrahydrofolate + Formate + ATP <=> ADP + Orthophosphate + 10-Formyltetrahydrofolate (R00943, EC 6.3.4.3). Catalysed by formate--tetrahydrofolate ligase: fhs (NCTC11831_00534).

## Leucine biosynthesis, 2-oxoisovalerate => 2-oxoisocaproate (module M00432, complete in this genome)
(1) 3-Methyl-2-oxobutanoic acid + Acetyl-CoA <=> alpha-Isopropylmalate. alpha-Isopropylmalate + CoA <=> Acetyl-CoA + 3-Methyl-2-oxobutanoic acid + H2O (R01213, EC 2.3.3.13). Catalysed by 2-isopropylmalate synthase: leuA (NCTC11831_00084).
(2) alpha-Isopropylmalate => (2R,3S)-3-Isopropylmalate. alpha-Isopropylmalate <=> 2-Isopropylmaleate + H2O (R03968, EC 4.2.1.33). Catalysed by 3-isopropylmalate/(R)-2-methylmalate dehydratase large subunit: dmdA (NCTC11831_00085); 3-isopropylmalate/(R)-2-methylmalate dehydratase small subunit: DmdB (NCTC11831_00086). Then: (2R,3S)-3-Isopropylmalate <=> 2-Isopropylmaleate + H2O (R04001, EC 4.2.1.33). Catalysed by 3-isopropylmalate/(R)-2-methylmalate dehydratase large subunit: dmdA; 3-isopropylmalate/(R)-2-methylmalate dehydratase small subunit: DmdB.
(3) (2R,3S)-3-Isopropylmalate <=> 4-Methyl-2-oxopentanoate. (2R,3S)-3-Isopropylmalate + NAD+ <=> (2S)-2-Isopropyl-3-oxosuccinate + NADH + H+ (R04426, EC 1.1.1.85). Catalysed by 3-isopropylmalate dehydrogenase: leuB (NCTC11831_00087). Then: 4-Methyl-2-oxopentanoate + CO2 <=> (2S)-2-Isopropyl-3-oxosuccinate (R01652). Non-enzymatic.

## Phenylalanine biosynthesis, chorismate => phenylpyruvate => phenylalanine (module M00024, complete in this genome)
(1) Chorismate <=> Prephenate (R01715, EC 5.4.99.5). Catalysed by chorismate mutase: NCTC11831_01048; chorismate mutase / prephenate dehydratase: pheA (NCTC11831_01781).
(2) Prephenate <=> Phenylpyruvate. Prephenate <=> Phenylpyruvate + H2O + CO2 (R01373, EC 4.2.1.51). Catalysed by chorismate mutase / prephenate dehydratase: pheA.
(3) Phenylpyruvate <=> L-Phenylalanine. L-Phenylalanine + 2-Oxoglutarate <=> Phenylpyruvate + L-Glutamate (R00694, EC 2.6.1.1, 2.6.1.57, 2.6.1.9). Catalysed by aspartate aminotransferase: aspC_1 (NCTC11831_00056); histidinol-phosphate aminotransferase: hisC; aromatic-amino-acid transaminase: aspC_2 (NCTC11831_00788).

## Tyrosine biosynthesis, chorismate => HPP => tyrosine (module M00025, complete in this genome)
(1) Chorismate <=> Prephenate. Reaction R01715 (NCTC11831_01048, pheA), as in step 1 of module M00024.
(2) Prephenate <=> 3-(4-Hydroxyphenyl)pyruvate. Prephenate + NAD+ <=> 3-(4-Hydroxyphenyl)pyruvate + CO2 + NADH + H+ (R01728, EC 1.3.1.12). Catalysed by prephenate dehydrogenase: tyrC (NCTC11831_01574).
(3) 3-(4-Hydroxyphenyl)pyruvate <=> L-Tyrosine. L-Tyrosine + 2-Oxoglutarate <=> 3-(4-Hydroxyphenyl)pyruvate + L-Glutamate (R00734, EC 2.6.1.1, 2.6.1.57, 2.6.1.9). Catalysed by aspartate aminotransferase: aspC_1; histidinol-phosphate aminotransferase: hisC; aromatic-amino-acid transaminase: aspC_2.

## Proline biosynthesis, glutamate => proline (module M00015, complete in this genome)
(1) L-Glutamate <=> L-Glutamyl 5-phosphate. ATP + L-Glutamate <=> ADP + L-Glutamyl 5-phosphate (R00239, EC 2.7.2.11). Catalysed by glutamate 5-kinase: proB (NCTC11831_01138).
(2) L-Glutamyl 5-phosphate <=> L-Glutamate 5-semialdehyde. L-Glutamate 5-semialdehyde + Orthophosphate + NADP+ <=> L-Glutamyl 5-phosphate + NADPH + H+ (R03313, EC 1.2.1.41). Catalysed by glutamate-5-semialdehyde dehydrogenase: proA (NCTC11831_01137).
(3) L-Glutamate 5-semialdehyde <=> (S)-1-Pyrroline-5-carboxylate. L-Glutamate 5-semialdehyde <=> (S)-1-Pyrroline-5-carboxylate + H2O (R03314). Non-enzymatic.
(4) (S)-1-Pyrroline-5-carboxylate <=> L-Proline. L-Proline + NADP+ <=> (S)-1-Pyrroline-5-carboxylate + NADPH + H+ (R01251, EC 1.5.1.2). Catalysed by pyrroline-5-carboxylate reductase: proC (NCTC11831_01535).

## Phosphatidylethanolamine (PE) biosynthesis, PA => PS => PE (module M00093, complete in this genome)
(1) Phosphatidate <=> CDP-diacylglycerol. CTP + Phosphatidate <=> Diphosphate + CDP-diacylglycerol (R01799, EC 2.7.7.41). Catalysed by phosphatidate cytidylyltransferase: cdsA (NCTC11831_01083).
(2) CDP-diacylglycerol <=> Phosphatidylserine. CDP-diacylglycerol + L-Serine <=> CMP + Phosphatidylserine (R01800, EC 2.7.8.8). Catalysed by CDP-diacylglycerol---serine O-phosphatidyltransferase: NCTC11831_00844.
(3) Phosphatidylserine <=> Phosphatidylethanolamine. Phosphatidylserine <=> Phosphatidylethanolamine + CO2 (R02055, EC 4.1.1.65). Catalysed by phosphatidylserine decarboxylase: NCTC11831_00843.

## Arginine biosynthesis, ornithine => arginine (module M00844, complete in this genome)
(1) Carbamoyl phosphate + L-Ornithine <=> L-Citrulline. Carbamoyl phosphate + L-Ornithine <=> Orthophosphate + L-Citrulline (R01398, EC 2.1.3.3). Catalysed by ornithine carbamoyltransferase: argF (NCTC11831_00514).
(2) L-Citrulline + L-Aspartate <=> N-(L-Arginino)succinate. ATP + L-Citrulline + L-Aspartate <=> AMP + Diphosphate + N-(L-Arginino)succinate (R01954, EC 6.3.4.5). Catalysed by argininosuccinate synthase: argG (NCTC11831_01704).
(3) N-(L-Arginino)succinate <=> L-Arginine + Fumarate. N-(L-Arginino)succinate <=> Fumarate + L-Arginine (R01086, EC 4.3.2.1). Catalysed by argininosuccinate lyase: argH (NCTC11831_01703).

## Cysteine biosynthesis, serine => cysteine (module M00021, complete in this genome)
(1) L-Serine <=> O-Acetyl-L-serine. L-Serine + Acetyl-CoA <=> O-Acetyl-L-serine + CoA (R00586, EC 2.3.1.30). Catalysed by serine O-acetyltransferase: cysE (NCTC11831_00138).
(2) O-Acetyl-L-serine + Hydrogen sulfide <=> L-Cysteine. O-Acetyl-L-serine + Hydrogen sulfide <=> L-Cysteine + Acetate (R00897, EC 2.5.1.47). Catalysed by cysteine synthase: cysK_1 (NCTC11831_00137), cysK_2 (NCTC11831_01718).

## Phosphate acetyltransferase-acetate kinase pathway, acetyl-CoA => acetate (module M00579, complete in this genome)
(1) Acetyl-CoA <=> Acetyl phosphate. Acetyl-CoA + Orthophosphate <=> CoA + Acetyl phosphate (R00230, EC 2.3.1.8). Catalysed by phosphate acetyltransferase: eutD (NCTC11831_01878).
(2) Acetyl phosphate <=> Acetate. ATP + Acetate <=> ADP + Acetyl phosphate (R00315, EC 2.7.2.1). Catalysed by acetate kinase: ackA (NCTC11831_00645).

## UDP-GlcA/GalA biosynthesis, UDP-Glc => UDP-GlcA => UDP-GalA (module M00999, complete in this genome)
(1) UDP-glucose <=> UDP-glucuronate. UDP-glucose + H2O + 2 NAD+ <=> UDP-glucuronate + 2 NADH + 2 H+ (R00286, EC 1.1.1.22). Catalysed by UDPglucose 6-dehydrogenase: ugd (NCTC11831_01254).
(2) UDP-glucuronate <=> UDP-D-galacturonate (R01385, EC 5.1.3.6). Catalysed by UDP-glucuronate 4-epimerase: rfbB_1 (NCTC11831_01255).

## UDP-Galf biosynthesis, UDP-Glc => UDP-Galf (module M01004, complete in this genome)
(1) UDP-glucose <=> UDP-alpha-D-galactose (R00291, EC 5.1.3.2). Catalysed by UDP-glucose 4-epimerase: galE_1 (NCTC11831_01278), galE_3 (NCTC11831_01282).
(2) UDP-alpha-D-galactose <=> UDP-alpha-D-galactofuranose (R00505, EC 5.4.99.9). Catalysed by UDP-galactopyranose mutase: glf (NCTC11831_00023).

## Tetrahydrofolate biosynthesis, GTP => THF (module M00126, partly present)
(1) GTP <=> Formamidopyrimidine nucleoside triphosphate. Reaction R00428 (folE_1, folE_2), as in step 1 of module M00988.
(2) Formamidopyrimidine nucleoside triphosphate <=> 2,5-Diaminopyrimidine nucleoside triphosphate. Reaction R05046 (folE_1, folE_2), as in step 2 of module M00988.
(3) 2,5-Diaminopyrimidine nucleoside triphosphate <=> 2,5-Diamino-6-(5'-triphosphoryl-3',4'-trihydroxy-2'-oxopentyl)-amino-4-oxopyrimidine. Reaction R05048 (folE_1, folE_2), as in step 3 of module M00988.
(4) 2,5-Diamino-6-(5'-triphosphoryl-3',4'-trihydroxy-2'-oxopentyl)-amino-4-oxopyrimidine <=> 7,8-Dihydroneopterin 3'-triphosphate. Reaction R04639 (folE_1, folE_2), as in step 4 of module M00988.
(5) 7,8-Dihydroneopterin 3'-triphosphate <=> Dihydroneopterin phosphate. Reaction R04638. No gene is listed for this step.
(6) Dihydroneopterin phosphate <=> 7,8-Dihydroneopterin. Reaction R04621. No gene is listed for this step.
(7) 7,8-Dihydroneopterin <=> 6-(Hydroxymethyl)-7,8-dihydropterin. 7,8-Dihydroneopterin <=> Glycolaldehyde + 6-(Hydroxymethyl)-7,8-dihydropterin (R03504, EC 4.1.2.25). Catalysed by 7,8-dihydroneopterin aldolase/epimerase/oxygenase: folB (NCTC11831_01446).
(8) 6-(Hydroxymethyl)-7,8-dihydropterin <=> 6-Hydroxymethyl-7,8-dihydropterin diphosphate. ATP + 6-(Hydroxymethyl)-7,8-dihydropterin <=> AMP + 6-Hydroxymethyl-7,8-dihydropterin diphosphate (R03503, EC 2.7.6.3). Catalysed by 2-amino-4-hydroxy-6-hydroxymethyldihydropteridine diphosphokinase: sulD (NCTC11831_01445).
(9) From the product of step 7: 6-(Hydroxymethyl)-7,8-dihydropterin <=> Dihydropteroate. 6-(Hydroxymethyl)-7,8-dihydropterin + 4-Aminobenzoate <=> Dihydropteroate + H2O (R03066, EC 2.5.1.15). Catalysed by dihydropteroate synthase: folP (NCTC11831_01447).
(10) From the product of step 8: 6-Hydroxymethyl-7,8-dihydropterin diphosphate <=> Dihydropteroate. 6-Hydroxymethyl-7,8-dihydropterin diphosphate + 4-Aminobenzoate <=> Diphosphate + Dihydropteroate (R03067, EC 2.5.1.15). Catalysed by dihydropteroate synthase: folP.
(11) Dihydropteroate <=> Dihydrofolate. ATP + Dihydropteroate + L-Glutamate <=> ADP + Orthophosphate + Dihydrofolate (R02237, EC 6.3.2.12, 6.3.2.17). Catalysed by dihydrofolate synthase / folylpolyglutamate synthase: fgs (NCTC11831_00624).
(12) Dihydrofolate <=> Tetrahydrofolate. Tetrahydrofolate + NAD+ <=> Dihydrofolate + NADH + H+ (R00936, EC 1.5.1.3). Catalysed by dihydrofolate reductase: dfrA (NCTC11831_01495). Alternatively: Tetrahydrofolate + NADP+ <=> Dihydrofolate + NADPH + H+ (R00939, EC 1.5.1.3). Catalysed by dihydrofolate reductase: dfrA.

## De novo purine biosynthesis, PRPP + glutamine => IMP (module M00048, partly present)
(1) 5-Phospho-alpha-D-ribose 1-diphosphate + L-Glutamine <=> 5-Phosphoribosylamine. 5-Phosphoribosylamine + Diphosphate + L-Glutamate <=> L-Glutamine + 5-Phospho-alpha-D-ribose 1-diphosphate + H2O (R01072, EC 2.4.2.14). Catalysed by amidophosphoribosyltransferase: purF (NCTC11831_00350).
(2) 5-Phosphoribosylamine <=> 5'-Phosphoribosylglycinamide. ATP + 5-Phosphoribosylamine + Glycine <=> ADP + Orthophosphate + 5'-Phosphoribosylglycinamide (R04144, EC 6.3.4.13). Catalysed by phosphoribosylamine---glycine ligase: purD (NCTC11831_00354).
(3) 5'-Phosphoribosylglycinamide <=> 5'-Phosphoribosyl-N-formylglycinamide. 10-Formyltetrahydrofolate + 5'-Phosphoribosylglycinamide <=> Tetrahydrofolate + 5'-Phosphoribosyl-N-formylglycinamide (R04325, EC 2.1.2.2). Catalysed by phosphoribosylglycinamide formyltransferase 1: purN (NCTC11831_00352).
(4) 5'-Phosphoribosyl-N-formylglycinamide <=> 2-(Formamido)-N1-(5'-phosphoribosyl)acetamidine. ATP + 5'-Phosphoribosyl-N-formylglycinamide + L-Glutamine + H2O <=> ADP + Orthophosphate + 2-(Formamido)-N1-(5'-phosphoribosyl)acetamidine + L-Glutamate (R04463, EC 6.3.5.3). Catalysed by phosphoribosylformylglycinamidine synthase: purL (NCTC11831_00343).
(5) 2-(Formamido)-N1-(5'-phosphoribosyl)acetamidine <=> Aminoimidazole ribotide. ATP + 2-(Formamido)-N1-(5'-phosphoribosyl)acetamidine <=> ADP + Orthophosphate + Aminoimidazole ribotide (R04208, EC 6.3.3.1). Catalysed by phosphoribosylformylglycinamidine cyclo-ligase: purM (NCTC11831_00351).
(6) Aminoimidazole ribotide <=> 5-Carboxyamino-1-(5-phospho-D-ribosyl)imidazole. Reaction R07404. No gene is listed for this step.
(7) 5-Carboxyamino-1-(5-phospho-D-ribosyl)imidazole <=> 1-(5-Phospho-D-ribosyl)-5-amino-4-imidazolecarboxylate (R07405, EC 5.4.99.18). Catalysed by 5-(carboxyamino)imidazole ribonucleotide mutase: purE (NCTC11831_00348).
(8) 1-(5-Phospho-D-ribosyl)-5-amino-4-imidazolecarboxylate <=> 1-(5'-Phosphoribosyl)-5-amino-4-(N-succinocarboxamide)-imidazole. ATP + 1-(5-Phospho-D-ribosyl)-5-amino-4-imidazolecarboxylate + L-Aspartate <=> ADP + Orthophosphate + 1-(5'-Phosphoribosyl)-5-amino-4-(N-succinocarboxamide)-imidazole (R04591, EC 6.3.2.6). Catalysed by phosphoribosylaminoimidazole-succinocarboxamide synthase: purC (NCTC11831_00349).
(9) 1-(5'-Phosphoribosyl)-5-amino-4-(N-succinocarboxamide)-imidazole <=> 1-(5'-Phosphoribosyl)-5-amino-4-imidazolecarboxamide. 1-(5'-Phosphoribosyl)-5-amino-4-(N-succinocarboxamide)-imidazole <=> Fumarate + 1-(5'-Phosphoribosyl)-5-amino-4-imidazolecarboxamide (R04559, EC 4.3.2.2). Catalysed by adenylosuccinate lyase: purB.
(10) 1-(5'-Phosphoribosyl)-5-amino-4-imidazolecarboxamide <=> 1-(5'-Phosphoribosyl)-5-formamido-4-imidazolecarboxamide. 10-Formyltetrahydrofolate + 1-(5'-Phosphoribosyl)-5-amino-4-imidazolecarboxamide <=> Tetrahydrofolate + 1-(5'-Phosphoribosyl)-5-formamido-4-imidazolecarboxamide (R04560, EC 2.1.2.3). Catalysed by phosphoribosylaminoimidazolecarboxamide formyltransferase / IMP cyclohydrolase: purH (NCTC11831_00353).
(11) 1-(5'-Phosphoribosyl)-5-formamido-4-imidazolecarboxamide <=> IMP. IMP + H2O <=> 1-(5'-Phosphoribosyl)-5-formamido-4-imidazolecarboxamide (R01127, EC 3.5.4.10). Catalysed by phosphoribosylaminoimidazolecarboxamide formyltransferase / IMP cyclohydrolase: purH.

## Glycolysis (Embden-Meyerhof pathway), glucose => pyruvate (module M00001, partly present)
(1) alpha-D-Glucose <=> alpha-D-Glucose 6-phosphate. Reaction R01786 or R02189 or R09085. No gene is listed for this step.
(2) alpha-D-Glucose 6-phosphate <=> D-Fructose 6-phosphate (R13199, EC 5.3.1.9). Catalysed by glucose-6-phosphate isomerase: pgi (NCTC11831_01280).
(3) D-Fructose 6-phosphate <=> D-Fructose 1,6-bisphosphate. ATP + D-Fructose 6-phosphate <=> ADP + D-Fructose 1,6-bisphosphate (R00756, EC 2.7.1.11). Catalysed by 6-phosphofructokinase 1: pfkA (NCTC11831_00821).
(4) D-Fructose 1,6-bisphosphate <=> Glycerone phosphate + D-Glyceraldehyde 3-phosphate. Reaction R01068 (fba), as in step 7 of module M00003.
(5) Glycerone phosphate <=> D-Glyceraldehyde 3-phosphate. Reaction R01015 (tpiA), as in step 6 of module M00003.
(6) D-Glyceraldehyde 3-phosphate <=> 3-Phospho-D-glyceroyl phosphate. Reaction R01061 (gap), as in step 5 of module M00003.
(7) 3-Phospho-D-glyceroyl phosphate <=> 3-Phospho-D-glycerate. Reaction R01512 (pgk), as in step 4 of module M00003.
(8) 3-Phospho-D-glycerate <=> 2-Phospho-D-glycerate. Reaction R01518 (gpmI), as in step 3 of module M00003.
(9) 2-Phospho-D-glycerate <=> Phosphoenolpyruvate. Reaction R00658 (eno), as in step 2 of module M00003.
(10) Phosphoenolpyruvate <=> Pyruvate. ATP + Pyruvate <=> ADP + Phosphoenolpyruvate (R00200, EC 2.7.1.40). Catalysed by pyruvate kinase: pyk (NCTC11831_01515).

## Heme biosynthesis, plants and bacteria, glutamate => heme (module M00121, partly present)
(1) L-Glutamate <=> L-Glutamyl-tRNA(Glu). tRNA(Glu) + L-Glutamate + ATP <=> L-Glutamyl-tRNA(Glu) + Diphosphate + AMP (R05578, EC 6.1.1.17, 6.1.1.24). Catalysed by glutamyl-tRNA synthetase: gltX_1 (NCTC11831_00769); nondiscriminating glutamyl-tRNA synthetase: gltX_2 (NCTC11831_00879).
(2) L-Glutamyl-tRNA(Glu) <=> (S)-4-Amino-5-oxopentanoate. Reaction R04109 (hemA), as in step 1 of module M00926.
(3) (S)-4-Amino-5-oxopentanoate <=> 5-Aminolevulinate. Reaction R02272 (hemL2), as in step 2 of module M00926.
(4) 5-Aminolevulinate <=> Porphobilinogen. Reaction R00036 (hemB), as in step 3 of module M00926.
(5) Porphobilinogen <=> Hydroxymethylbilane. Reaction R00084 (hemC), as in step 4 of module M00926.
(6) Hydroxymethylbilane <=> Uroporphyrinogen III. Reaction R03165 (cysG_1), as in step 5 of module M00926.
(7) Uroporphyrinogen III <=> Coproporphyrinogen III. Reaction R03197 (hemE), as in step 6 of module M00926.
(8) Coproporphyrinogen III <=> Protoporphyrinogen IX. Reaction R03220 or R06895. No gene is listed for this step.
(9) Protoporphyrinogen IX <=> Protoporphyrin. Protoporphyrinogen IX + 3 Oxygen <=> Protoporphyrin + 3 Hydrogen peroxide (R03222, EC 1.3.3.4). Catalysed by protoporphyrinogen/coproporphyrinogen III oxidase: hemY.
(10) Protoporphyrin <=> Heme. Protoporphyrin + Fe2+ <=> Heme + 2 H+ (R00310, EC 4.98.1.1). Catalysed by protoporphyrin/coproporphyrin ferrochelatase: hemH.

## Cobalamin biosynthesis, cobyrinate a,c-diamide => cobalamin (module M00122, partly present)
(1) Cob(II)yrinate a,c diamide <=> Adenosyl cobyrinate a,c diamide. 2 ATP + 2 Cob(II)yrinate a,c diamide + [Reduced NADPH---hemoprotein reductase] <=> 2 Triphosphate + 2 Adenosyl cobyrinate a,c diamide + [Oxidized NADPH---hemoprotein reductase] (R12184, EC 2.5.1.17). Catalysed by cob(I)alamin adenosyltransferase: yvqK_1 (NCTC11831_01043); cob(I)alamin adenosyltransferase: cobO (NCTC11831_00763), btuR (NCTC11831_02002).
(2) Adenosyl cobyrinate a,c diamide <=> Adenosyl cobyrinate hexaamide. Adenosyl cobyrinate a,c diamide + 4 L-Glutamine + 4 ATP + 4 H2O <=> Adenosyl cobyrinate hexaamide + 4 L-Glutamate + 4 Orthophosphate + 4 ADP (R05225, EC 6.3.5.10). Catalysed by adenosylcobyric acid synthase: cobQ (NCTC11831_01040).
(3) Adenosyl cobyrinate hexaamide <=> Adenosyl cobinamide. ATP + Adenosyl cobyrinate hexaamide + (R)-1-Aminopropan-2-ol <=> ADP + Orthophosphate + Adenosyl cobinamide (R07302, EC 6.3.1.10). Catalysed by adenosylcobinamide-phosphate synthase: NCTC11831_01039.
(4) Adenosyl cobinamide <=> Adenosyl cobinamide phosphate. Adenosyl cobinamide + ATP <=> Adenosyl cobinamide phosphate + ADP (R05221, EC 2.7.1.156). Catalysed by adenosylcobinamide kinase / adenosylcobinamide-phosphate guanylyltransferase: cobP (NCTC11831_01041). Alternatively: Adenosyl cobinamide + GTP <=> Adenosyl cobinamide phosphate + GDP (R06558, EC 2.7.1.156). Catalysed by adenosylcobinamide kinase / adenosylcobinamide-phosphate guanylyltransferase: cobP.
* Alternative to steps 3-4: Adenosyl cobyrinate hexaamide <=> Adenosyl cobinamide phosphate. Adenosyl cobyrinate hexaamide + D-1-Aminopropan-2-ol O-phosphate + ATP <=> Adenosyl cobinamide phosphate + ADP + Orthophosphate (R06529, EC 6.3.1.10). Catalysed by adenosylcobinamide-phosphate synthase: NCTC11831_01039.
(5) Adenosyl cobinamide phosphate <=> Adenosine-GDP-cobinamide. Adenosyl cobinamide phosphate + GTP <=> Adenosine-GDP-cobinamide + Diphosphate (R05222, EC 2.7.7.62). Catalysed by adenosylcobinamide kinase / adenosylcobinamide-phosphate guanylyltransferase: cobP.
(6) New starting compound: Dimethylbenzimidazole <=> N1-(5-Phospho-alpha-D-ribosyl)-5,6-dimethylbenzimidazole. Nicotinate D-ribonucleotide + Dimethylbenzimidazole <=> Nicotinate + N1-(5-Phospho-alpha-D-ribosyl)-5,6-dimethylbenzimidazole + H+ (R04148, EC 2.4.2.21). Catalysed by nicotinate-nucleotide--dimethylbenzimidazole phosphoribosyltransferase: cobT_1 (NCTC11831_01572), cobT_2 (NCTC11831_01573), cobT_3 (NCTC11831_01750), cobT_4 (NCTC11831_01764).
(7) N1-(5-Phospho-alpha-D-ribosyl)-5,6-dimethylbenzimidazole <=> alpha-Ribazole. Reaction R04594. No gene is listed for this step.
(8) Adenosine-GDP-cobinamide + alpha-Ribazole <=> Cobamide coenzyme. Cobamide coenzyme + GMP <=> Adenosine-GDP-cobinamide + alpha-Ribazole (R05223, EC 2.7.8.26). Catalysed by adenosylcobinamide-GDP ribazoletransferase: NCTC11831_01038.
